AGORA2 Lactobacillus paracasei LC2W: Cell wall biosynthesis
Organism: Lactobacillus paracasei LC2W
53 reactions and 42 genes.
Reactions are grouped by the subsystem they have in other AGORA2 strains.

reaction | equation | compartment | EC | gene rule | PMID
dTDP-4-amino-4,6-dideoxy-D-glucose ammonia-lyase(dTDP-3-oxo-4,6-dideoxy-D-glucose-forming) | dTDP-4-amino-4,6-dideoxy-D-galactose ⇌ dTDP-3-oxo-4,6-dideoxy-D-glucose + Ammonium | cytoplasm | - | LC2W_RS01750 or WP_012490922.1 | -
R07384 | CMP + 2 H+ + Plasmenylethanolamine ⇌ 1-Alkenyl-2-acylglycerol + CDP-ethanolamine(1-) | cytoplasm | - | LC2W_RS07050 or WP_003565157.1 | -
CDP-glycerol polyglycerophosphate glycerophosphotransferase | N-Acetyl-beta-D-mannosaminyl-1,4-N-acetyl-D- glucosaminyldiphosphoundecaprenol + 45 CDPglycerol ⇌ 45 CMP + 45 H+ + Prenol-45n teichoic acid | cytoplasm | - | - | -
D-alanine-polyphosphoribitol ligase | 45 D-alanine + 45 ATP + Prenol-45n teichoic acid → 45 AMP + 45 H2O + 45 Diphosphate + Prenol-45n teichoic acid-alanine substituted | cytoplasm | - | (LC2W_RS04240 or WP_003564027.1) and LC2W_RS04235 and LC2W_RS04230 and LC2W_RS04245 | -
Teichoic acid D-alanine substituted export | Peptidoglycan polymer (n-1 subunits) + Prenol-45n teichoic acid-alanine substituted ⇌ glycerol teichoic acid (n=45), linked, D-ala substituted + Undecaprenyl phosphate | cytoplasm | - | - | -
UDP-N-acetylglucosamine:undecaprenylphosphate N-acetylglucosamine -1-phosphate transferase | UDP-N-acetyl-alpha-D-glucosamine(2-) + Undecaprenyl phosphate → UMP + Undecaprenyl diphospho N-acetyl-glucosamine | cytoplasm | 2.7.8.33 | - | -
Minor teichoic acid synthesis (n=30) | H2O + 30 UDP-N-acetyl-D-galactosamine(2-) + 30 UDPglucose ⇌ minor teichoic acid (acetylgalactosamine glucose phosphate, n=30) + 30 UDP + 30 UMP | cytoplasm | - | - | -
teichuronic acid n=45 unlinked GalNAc-GlcA repeated | 45 UDP-N-acetyl-D-galactosamine(2-) + 45 UDP-D-glucuronate ⇌ 45 H+ + teichuronic acid (GlcA + GalNac, 45 repeating unit) + 45 UDP + 45 UMP | cytoplasm | - | unknown genes and LC2W_RS01165 and unknown genes | -
phospho-N-acetylmuramoyl-pentapeptide-transferase (gamma-glutamate) | UDP-N-acetylmuramoyl-L-alanyl-gamma-D-glutamyl-L-lysyl-D-alanyl-D-alanine + Undecaprenyl phosphate → Undecaprenyl-diphospho-N-acetylmuramoyl-L-alanyl-gamma-D-glutamyl-L-lysyl-D-alanyl-D-alanine + UMP | cytoplasm | 2.7.8.13 | LC2W_RS07050 or WP_003565157.1 | -
UDP-N-acetylglucosamine-N-acetylmuramyl-(pentapeptide)pyrophosphoryl-undecaprenol N-acetylglucosamine transferase | Undecaprenyl-diphospho-N-acetylmuramoyl-L-alanyl-gamma-D-glutamyl-L-lysyl-D-alanyl-D-alanine + UDP-N-acetyl-alpha-D-glucosamine(2-) → H+ + Undecaprenyl-diphospho-N-acetylmuramoyl-(N-acetylglucosamine)-L-alanyl-gamma-D-glutamyl-L-lysyl-D-alanyl-D-alanine + UDP | cytoplasm | 2.4.1.227 | WP_003570121.1 or LC2W_RS07060 | -
glutamine synthetase (uaaGgla) | ATP + Ammonium + Undecaprenyl-diphospho-N-acetylmuramoyl-(N-acetylglucosamine)-L-alanyl-gamma-D-glutamyl-L-lysyl-D-alanyl-D-alanine → ADP + H+ + phosphate + Undecaprenyl-diphospho-N-acetylmuramoyl-(N-acetylglucosamine)-L-alanyl-D-isoglutaminyl-L-lysyl-D-alanyl-D-alanine | cytoplasm | 6.3.1.2 | LC2W_RS08845 | -
phospho-N-acetylmuramoyl-pentapeptide-transferase (meso-2,6-diaminopimelate) | Undecaprenyl phosphate + UDP-N-acetylmuramoyl-L-alanyl-D-glutamyl-meso-2,6-diaminopimeloyl-D-alanyl-D-alanine → Undecaprenyl-diphospho-N-acetylmuramoyl-L-alanyl-D-glutamyl-meso-2,6-diaminopimeloyl-D-alanyl-D-alanine + UMP | cytoplasm | 2.7.8.13 | WP_003565157.1 or LC2W_RS07050 | -
UDP-N-acetylglucosamine-N-acetylmuramyl-(pentapeptide)pyrophosphoryl-undecaprenol N-acetylglucosamine transferase | UDP-N-acetyl-alpha-D-glucosamine(2-) + Undecaprenyl-diphospho-N-acetylmuramoyl-L-alanyl-D-glutamyl-meso-2,6-diaminopimeloyl-D-alanyl-D-alanine → H+ + Undecaprenyl-diphospho-N-acetylmuramoyl-(N-acetylglucosamine)-L-ala-D-glu-meso-2,6-diaminopimeloyl-D-ala-D-ala + UDP | cytoplasm | 2.4.1.227 | LC2W_RS07060 or WP_003570121.1 | -
glutamine synthetase (uaagmda) | ATP + Ammonium + Undecaprenyl-diphospho-N-acetylmuramoyl-(N-acetylglucosamine)-L-ala-D-glu-meso-2,6-diaminopimeloyl-D-ala-D-ala → ADP + H+ + phosphate + Undecaprenyl-diphospho-N-acetylmuramoyl-(N-acetylglucosamine)-L-alanyl-D-glutaminyl-meso-2,6-diaminopimeloyl-D-alanyl-D-alanine | cytoplasm | 6.3.1.2 | LC2W_RS08845 | -
Peptidoglycan subunit synthesis | Peptidoglycan polymer (n-1 subunits) + H+ + Undecaprenyl-diphospho-N-acetylmuramoyl-(N-acetylglucosamine)-L-ala-D-glu-meso-2,6-diaminopimeloyl-D-ala-D-ala → Peptidoglycan polymer (n subunits) + CO2 + Undecaprenyl diphosphate | cytoplasm | - | LC2W_RS09215 or LC2W_RS04315 or LC2W_RS04320 or LC2W_RS08040 | -
undecaprenyl-diphosphatase | H2O + Undecaprenyl diphosphate → H+ + phosphate + Undecaprenyl phosphate | cytoplasm | 3.6.1.27 | WP_014566471.1 or LC2W_RS05030 | -
Teichoic acid glucose substituted export | Peptidoglycan polymer (n-1 subunits) + Prenol-45n teichoic acid-glucose substituted ⇌ glycerol teichoic acid (n=45), linked, glucose substituted + Undecaprenyl phosphate | cytoplasm | - | - | -
Teichoic acid unsubstituted export | Peptidoglycan polymer (n-1 subunits) + Prenol-45n teichoic acid ⇌ glycerol teichoic acid (n=45), linked, unsubstituted + Undecaprenyl phosphate | cytoplasm | - | - | -
Polyglycerol-phosphate alpha-glucosyltransferase | Prenol-45n teichoic acid + 45 UDPglucose ⇌ 45 H+ + Prenol-45n teichoic acid-glucose substituted + 45 UDP | cytoplasm | - | LC2W_RS04955 or WP_012491271.1 or LC2W_RS04950 or WP_012491270.1 | -
Ethanolamine ammonia-lyase | Ethanolamine → Acetaldehyde + Ammonium | cytoplasm | 4.3.1.7 | LC2W_RS06295 or WP_012491420.1 | -
glucosamine-1-phosphate N-acetyltransferase | Acetyl-CoA + D-Glucosamine 1-phosphate → N-Acetyl-D-glucosamine 1-phosphate + CoA + H+ | cytoplasm | 2.3.1.157 | 999378.3.2667_5_4.peg | -
glutamine synthetase (uaaAgld) | ATP + Ammonium + Undecaprenyl-diphospho-N-acetylmuramoyl-(N-acetylglucosamine)-L-alanyl-D-glutamyl-L-lysyl-D-alanyl-D-alanine → ADP + H+ + phosphate + Undecaprenyl-diphospho-N-acetylmuramoyl-(N-acetylglucosamine)-L-alanyl-D-glutaminyl-L-lysyl-D-alanyl-D-alanine | cytoplasm | 6.3.1.2 | LC2W_RS08845 | -
Hexadecanoyl(palmitoyl)-glycerol-3-phosphate O-acyltransferase | Glycerol 3-phosphate + fa6coa,Iso-C16:0 CoA Isohexadecanoyl-CoA ⇌ 1-hexadecanoyl-sn-glycerol 3-phosphate + CoA | cytoplasm | - | WP_003565428.1 or (LC2W_RS08655 and LC2W_RS07685) | -
phosphoglucosamine mutase | D-Glucosamine 1-phosphate ⇌ D-Glucosamine 6-phosphate | cytoplasm | 5.4.2.10 | 999378.3.1145_3.peg | -
Stearoyl-glycerol-3-phosphate O-acyltransferase | Glycerol 3-phosphate + Stearoyl-CoA (n-C18:0CoA) → 1-octadecanoyl-sn-glycerol 3-phosphate + CoA | cytoplasm | - | WP_003565428.1 or (LC2W_RS08655 and LC2W_RS07685) | -
Tetradecanoyl-CoA(myristoyl)-glycerol-3-phosphate O-acyltransferase | Glycerol 3-phosphate + Tetradecanoyl-CoA (n-C14:0CoA) ⇌ 1-tetradecanoyl-sn-glycerol 3-phosphate + CoA | cytoplasm | - | WP_003565428.1 or (LC2W_RS08655 and LC2W_RS07685) | -
DTDP-4-Dehydrorhamnose 3, 5-Epimerase | dTDP-4-dehydro-6-deoxy-alpha-D-glucose(2-) → dTDP-4-dehydro-6-deoxy-L-mannose(2-) | cytoplasm | 5.1.3.13 | LC2W_RS10350 or WP_003575756.1_A or LC2W_RS10560 or WP_003575756.1_B | -
Myristoyl-lipoteichoic acid synthesis n=24 linked glucose substituted | Myristoyllipoteichoic acid (n=24), linked, unsubstituted + 24 UDPglucose ⇌ 24 H+ + Myristoyllipoteichoic acid (n=24), linked, glucose substituted + 24 UDP | cytoplasm | - | LC2W_RS04955 or WP_012491270.1 or LC2W_RS04950 or WP_012491271.1 | -
Palmitoyl-lipoteichoic acid synthesis n=24 linked glucose substituted | Palmitoyllipoteichoic acid (n=24), linked, unsubstituted + 24 UDPglucose ⇌ 24 H+ + Palmitoyllipoteichoic acid (n=24), linked, glucose substituted + 24 UDP | cytoplasm | - | LC2W_RS04950 or WP_012491271.1 or WP_012491270.1 or LC2W_RS04955 | -
Stearoyl-lipoteichoic acsd synthesis n=24 linked glucose substituted | Stearoyllipoteichoic acid (n=24), linked, unsubstituted + 24 UDPglucose ⇌ 24 H+ + Stearoyllipoteichoic acid (n=24), linked, glucose substituted + 24 UDP | cytoplasm | - | LC2W_RS04955 or WP_012491270.1 or WP_012491271.1 or LC2W_RS04950 | -
Anteisopentadecanoyl-lipoteichoic acid synthesis n=24 linked glucose substituted | Anteisopentadecanoyllipoteichoic acid (n=24), linked, unsubstituted + 24 UDPglucose ⇌ Anteisopentadecanoyllipoteichoic acid (n=24), linked, glucose substituted + 24 H+ + 24 UDP | cytoplasm | - | LC2W_RS04955 or LC2W_RS04950 or WP_012491271.1 or WP_012491270.1 | -
Anteisoheptadecanoyl-lipoteichoic acid synthesis n=24 linked glucose substituted | Anteisoheptadecanoyllipoteichoic acid (n=24), linked, unsubstituted + 24 UDPglucose ⇌ Anteisoheptadecanoyllipoteichoic acid (n=24), linked, glucose substituted + 24 H+ + 24 UDP | cytoplasm | - | LC2W_RS04955 or WP_012491270.1 or WP_012491271.1 or LC2W_RS04950 | -
Isotetradecanoyl-lipoteichoic acid synthesis n=24 linked glucose substituted | Isotetradecanoyllipoteichoic acid (n=24), linked, unsubstituted + 24 UDPglucose ⇌ 24 H+ + Isotetradecanoyllipoteichoic acid (n=24), linked, glucose substituted + 24 UDP | cytoplasm | - | LC2W_RS04955 or WP_012491270.1 or WP_012491271.1 or LC2W_RS04950 | -
Isopentadecanoyl-lipoteichoic acid synthesis n=24 linked glucose substituted | Isopentadecanoyllipoteichoic acid (n=24), linked, unsubstituted + 24 UDPglucose ⇌ 24 H+ + Isopentadecanoyllipoteichoic acid (n=24), linked, glucose substituted + 24 UDP | cytoplasm | - | LC2W_RS04955 or WP_012491271.1 or LC2W_RS04950 or WP_012491270.1 | -
Isohexadecanoyl-lipoteichoic acid synthesis n=24 linked glucose substituted | Isohexadecanoyllipoteichoic acid (n=24), linked, unsubstituted + 24 UDPglucose ⇌ 24 H+ + Isohexadecanoyllipoteichoic acid (n=24), linked, glucose substituted + 24 UDP | cytoplasm | - | WP_012491271.1 or LC2W_RS04950 or WP_012491270.1 or LC2W_RS04955 | -
Isoheptadecanoyl-lipoteichoic acid synthesis n=24 linked glucose substituted | Isoheptadecanoyllipoteichoic acid (n=24), linked, unsubstituted + 24 UDPglucose ⇌ 24 H+ + Isoheptadecanoyllipoteichoic acid (n=24), linked, glucose substituted + 24 UDP | cytoplasm | - | LC2W_RS04955 or WP_012491271.1 or LC2W_RS04950 or WP_012491270.1 | -
Myristoyl-lipoteichoic acid synthesis n=24 unlinked D-alanine substituted | 24 D-alanine + 24 ATP + Myristoyllipoteichoic acid (n=24), linked, unsubstituted → 24 AMP + 24 H2O + Myristoyllipoteichoic acid (n=24), linked, D-alanine substituted + 24 Diphosphate | cytoplasm | - | LC2W_RS04245 | -
Palmitoyl-lipoteichoic acid synthesis n=24 unlinked D-alanine substituted | 24 D-alanine + 24 ATP + Palmitoyllipoteichoic acid (n=24), linked, unsubstituted → 24 AMP + 24 H2O + Palmitoyllipoteichoic acid (n=24), linked, D-alanine substituted + 24 Diphosphate | cytoplasm | - | LC2W_RS04245 | -
Stearoyl-lipoteichoic acid synthesis n=24 unlinked D-alanine substituted | 24 D-alanine + 24 ATP + Stearoyllipoteichoic acid (n=24), linked, unsubstituted → 24 AMP + 24 H2O + 24 Diphosphate + Stearoyllipoteichoic acid (n=24), linked, D-alanine substituted | cytoplasm | - | LC2W_RS04245 | -
Anteisopentadecanoyl-lipoteichoic acid synthesis n=24 unlinked D-alanine substituted | Anteisopentadecanoyllipoteichoic acid (n=24), linked, unsubstituted + 24 D-alanine + 24 ATP → Anteisopentadecanoyllipoteichoic acid (n=24), linked, D-alanine substituted + 24 AMP + 24 H2O + 24 Diphosphate | cytoplasm | - | LC2W_RS04245 | -
Anteisoheptadecanoyl-lipoteichoic acid synthesis n=24 unlinked D-alanine substituted | Anteisoheptadecanoyllipoteichoic acid (n=24), linked, unsubstituted + 24 D-alanine + 24 ATP → Anteisoheptadecanoyllipoteichoic acid (n=24), linked, D-alanine substituted + 24 AMP + 24 H2O + 24 Diphosphate | cytoplasm | - | LC2W_RS04245 | -
Isotetradecanoyl-lipoteichoic acid synthesis n=24 unlinked D-alanine substituted | 24 D-alanine + 24 ATP + Isotetradecanoyllipoteichoic acid (n=24), linked, unsubstituted → 24 AMP + 24 H2O + Isotetradecanoyllipoteichoic acid (n=24), linked, D-alanine substituted + 24 Diphosphate | cytoplasm | - | LC2W_RS04245 | -
Isopentadecanoyl-lipoteichoic acid synthesis n=24 unlinked D-alanine substituted | 24 D-alanine + 24 ATP + Isopentadecanoyllipoteichoic acid (n=24), linked, unsubstituted → 24 AMP + 24 H2O + Isopentadecanoyllipoteichoic acid (n=24), linked, D-alanine substituted + 24 Diphosphate | cytoplasm | - | LC2W_RS04245 | -
Isohexadecanoyl-lipoteichoic acid synthesis n=24 unlinked D-alanine substituted | 24 D-alanine + 24 ATP + Isohexadecanoyllipoteichoic acid (n=24), linked, unsubstituted → 24 AMP + 24 H2O + Isohexadecanoyllipoteichoic acid (n=24), linked, D-alanine substituted + 24 Diphosphate | cytoplasm | - | LC2W_RS04245 | -
Isoheptadecanoyl-lipoteichoic acid synthesis n=24 unlinked D-alanine substituted | 24 D-alanine + 24 ATP + Isoheptadecanoyllipoteichoic acid (n=24), linked, unsubstituted → 24 AMP + 24 H2O + Isoheptadecanoyllipoteichoic acid (n=24), linked, D-alanine substituted + 24 Diphosphate | cytoplasm | - | LC2W_RS04245 | -
UDP-N-acetylenolpyruvoylglucosamine reductase | H+ + NADPH + UDP-N-acetyl-3-O-(1-carboxyvinyl)-D-glucosamine → NADP+ + UDP-N-acetylmuramate | cytoplasm | 1.1.1.158 | LC2W_RS05745 or WP_011674346.1 | -
UDP-N-acetylmuramoyl-L-alanine synthetase | L-alanine + ATP + UDP-N-acetylmuramate → ADP + H+ + phosphate + UDP-N-acetylmuramoyl-L-alanine | cytoplasm | 6.3.2.8 | LC2W_RS09145 | -
UDP-N-acetylmuramoyl-L-alanyl-D-glutamate synthetase | ATP + D-Glutamate + UDP-N-acetylmuramoyl-L-alanine → ADP + H+ + phosphate + UDP-N-acetylmuramoyl-L-alanyl-D-glutamate | cytoplasm | 6.3.2.9 | WP_012491540.1 or LC2W_RS07055 | -
UDP-N-acetylmuramoyl-L-alanyl-D-glutamate:L-lysine ligase | ATP + L-lysine + UDP-N-acetylmuramoyl-L-alanyl-D-glutamate ⇌ ADP + H+ + phosphate + UDP-N-acetylmuramoyl-L-alanyl-alpha-D-glutamyl-L-lysine | cytoplasm | - | LC2W_RS03960 or WP_003569255.1 | -
UDP-N-acetylmuramoyl-L-alanyl-D-glutamyl-meso-2,6-diaminopimelate synthetase | meso-2,6-Diaminoheptanedioate + ATP + UDP-N-acetylmuramoyl-L-alanyl-D-glutamate → ADP + H+ + phosphate + UDP-N-acetylmuramoyl-L-alanyl-D-gamma-glutamyl-meso-2,6-diaminopimelate | cytoplasm | 6.3.2.13 | - | -
UDP-N-acetylmuramoyl-L-alanyl-D-glutamyl-meso-2,6-diaminopimeloyl-D-alanyl-D-alanine synthetase | D-Alanyl-D-alanine + ATP + UDP-N-acetylmuramoyl-L-alanyl-D-gamma-glutamyl-meso-2,6-diaminopimelate → ADP + H+ + phosphate + UDP-N-acetylmuramoyl-L-alanyl-D-glutamyl-meso-2,6-diaminopimeloyl-D-alanyl-D-alanine | cytoplasm | 6.3.2.15 | - | -
UDP-N-acetylmuramate:NADP+ oxidoreductase | H+ + NADH + UDP-N-acetyl-3-O-(1-carboxyvinyl)-D-glucosamine → NAD+ + UDP-N-acetylmuramate | cytoplasm | - | WP_011674346.1 | -
Undecaprenyl diphosphate synthase | Farnesyl diphosphate + 8 Isopentenyl diphosphate → 8 Diphosphate + Undecaprenyl diphosphate | cytoplasm | 2.5.1.31 | LC2W_RS08495 | -